One subsystem of Coprococcus comes ATCC 27758 (cgj-tang/MAMBO_MCMC_run), a genome-scale metabolic model of Coprococcus comes ATCC 27758: 21 reactions and 34 genes.
The model file names no subsystems; reactions are grouped by the subsystem or pathway that their identifiers have in BiGG, VMH, KEGG or MetaCyc, so a group may be only a fragment of its pathway.

1. enolase, EC 4.2.1.11
   D-Glycerate 2-phosphate <=> Water + Phosphoenolpyruvate  (cytosol)
   Genes: 0000000.0.peg.1368

2. pyruvate kinase, EC 3.4.2.1
   ADP + proton + Phosphoenolpyruvate => ATP + pyruvate  (cytosol)
   Genes: 0000000.0.peg.1703

3. L-lactate dehydrogenase, EC 1.1.1.27
   (S)-lactate + Nicotinamide adenine dinucleotide <=> proton + Nicotinamide adenine dinucleotide - reduced + pyruvate  (cytosol)
   Genes: 0000000.0.peg.2274 or 0000000.0.peg.632

4. aldose 1-epimerase (glucose), reversible, EC 5.1.3.3
   beta D-glucose <=> D-glucose  (cytosol)
   Genes: 0000000.0.peg.2341

5. hexokinase (D-glucose:ATP), EC 1.1.1.35
   ATP + D-glucose => ADP + D-Glucose 6-phosphate + proton  (cytosol)
   Genes: 470146.3.peg.2690

6. glucose-6-phosphate isomerase, EC 5.3.1.9
   D-Glucose 6-phosphate <=> D-Fructose 6-phosphate  (cytosol)
   Genes: 470146.3.peg.2257

7. beta-D-Glucose 6-phosphate ketol-isomerase, EC 5.3.1.9
   beta-D-glucose 6-phosphate <=> D-Fructose 6-phosphate  (cytosol)
   Genes: 0000000.0.peg.2257

8. phosphofructokinase, EC 2.7.1.11
   ATP + D-Fructose 6-phosphate => ADP + D-Fructose 1,6-bisphosphate + proton  (cytosol)
   Genes: 470146.3.peg.1145 or 470146.3.peg.219

9. fructose-bisphosphate aldolase, EC 4.1.2.13
   D-Fructose 1,6-bisphosphate <=> Dihydroxyacetone phosphate + Glyceraldehyde 3-phosphate  (cytosol)
   Genes: 470146.3.peg.1910

10. triose-phosphate isomerase, EC 5.3.1.1
   Dihydroxyacetone phosphate <=> Glyceraldehyde 3-phosphate  (cytosol)
   Genes: 470146.3.peg.1709

11. glyceraldehyde-3-phosphate dehydrogenase, EC 1.2.1.12
   Glyceraldehyde 3-phosphate + Nicotinamide adenine dinucleotide + hydrogenphosphate <=> 3-Phospho-D-glyceroyl phosphate + proton + Nicotinamide adenine dinucleotide - reduced  (cytosol)
   Genes: 470146.3.peg.1711 or 470146.3.peg.2930

12. phosphoglycerate kinase, EC 2.7.2.3
   3-Phospho-D-glycerate + ATP <=> 3-Phospho-D-glyceroyl phosphate + ADP  (cytosol)
   Genes: 470146.3.peg.1710
   KEGG R01512

13. fructose-bisphosphatase, EC 3.1.3.11
   D-Fructose 1,6-bisphosphate + Water => D-Fructose 6-phosphate + hydrogenphosphate  (cytosol)
   Genes: 470146.3.peg.1155 or 470146.3.peg.2707 or 470146.3.peg.2708

14. Pyrophosphate--fructose 6-phosphate 1-phosphotransferase, beta subunit (EC 2.7.1.90)
   D-Fructose 6-phosphate + Diphosphate => D-Fructose 1,6-bisphosphate + proton + hydrogenphosphate  (cytosol)
   Genes: 470146.3.peg.639

15. glycine-cleavage complex, EC 1.8.1.4
   Dihydrolipolprotein + Nicotinamide adenine dinucleotide => proton + Lipoylprotein + Nicotinamide adenine dinucleotide - reduced  (cytosol)
   Genes: 0000000.0.peg.1618 and 0000000.0.peg.1621 and 0000000.0.peg.1622 and 0000000.0.peg.1623

16. glucose-1-phosphate adenylyltransferase, EC 2.7.7.27
   ATP + D-Glucose 1-phosphate + proton => ADP alpha-D-glucoside(2-) + Diphosphate  (cytosol)
   Genes: (0000000.0.peg.2347 and 0000000.0.peg.2348) or (0000000.0.peg.247 and 0000000.0.peg.248)

17. ATPD-glucose 6-phosphotransferase, EC 2.7.1.1
   ATP + beta D-glucose => ADP + beta-D-glucose 6-phosphate + proton  (cytosol)
   Genes: 0000000.0.peg.2690

18. phosphoglucomutase, EC 5.4.2.2
   beta D-Glucose 1-phosphate <=> beta-D-glucose 6-phosphate  (cytosol)
   Genes: 0000000.0.peg.1873

19. pyruvate dehydrogenase (dihydrolipoamide dehydrogenase), EC 1.8.1.4
   dihydrolipoamide + Nicotinamide adenine dinucleotide => proton + lipoamide + Nicotinamide adenine dinucleotide - reduced  (cytosol)
   Genes: 0000000.0.peg.1618 and 0000000.0.peg.1619

20. phosphoglycerate mutase, EC 5.4.2.1
   D-Glycerate 2-phosphate <=> 3-Phospho-D-glycerate  (cytosol)
   Genes: 470146.3.peg.1707 or 470146.3.peg.1708 or 470146.3.peg.1927
   KEGG R01518

21. D-Glyceraldehyde:NAD+ oxidoreductase Glycerolipid metabolism EC:1.2.1.3
   D-Glyceraldehyde + Water + Nicotinamide adenine dinucleotide <=> D-glycerate + 2 proton + Nicotinamide adenine dinucleotide - reduced  (cytosol)
   Genes: 0000000.0.peg.3018

Subsystem: Glycolysis / Gluconeogenesis